Transport, ER membrane to Golgi membrane in Yarrowia lipolytica CLIB122
Subsystem of BOFsensitivity_Yl (jdtibochab/sensitivityAnalysis), a genome-scale metabolic model of Yarrowia lipolytica CLIB122. It holds 5 reactions.

reaction | equation | compartment | EC | gene rule | PMID
3789g: diglyceride transport, ER membrane-Golgi membrane | diglyceride_ActiveX VT [compartment s] => diglyceride_ActiveX VT [mitochondrial intermembrane space] | several | - | - | - Closed in the default model.
3797g: phosphatidate transport, ER membrane-Golgi membrane | Phosphatidate [compartment s] <=> Phosphatidate [mitochondrial intermembrane space] | several | - | - | -
3805g: 1-phosphatidyl-1D-myo-inositol transport, ER membrane-Golgi membrane | 1-phosphatidyl-1D-myo-inositol_ActiveX VT [compartment s] <=> 1-phosphatidyl-1D-myo-inositol_ActiveX VT [mitochondrial intermembrane space] | several | - | - | -
3813g: phosphatidyl-L-serine transport, ER membrane-Golgi membrane | phosphatidyl-L-serine [compartment s] <=> phosphatidyl-L-serine [mitochondrial intermembrane space] | several | - | - | -
3821g: phosphatidylethanolamine transport, Golgi membrane-ER membrane | Phosphatidylethanolamine [mitochondrial intermembrane space] <=> Phosphatidylethanolamine [compartment s] | several | - | - | -